Galactose metabolism in Enterococcus faecium E1575
Subsystem of AGORA2 Enterococcus faecium E1575, a genome-scale metabolic model of Enterococcus faecium E1575, version 2.01. It holds 11 reactions and 15 genes.

1. 6-phospho-beta-galactosidase, EC 3.2.1.85
   H2O + Lactose 6-phosphate <-> 6-Phospho-D-galactose + D-glucose  (cytosol)

2. 6-phospho-beta-galactosidase, EC 3.2.1.85
   H2O + Lactose 6-phosphate <-> 6-Phospho-D-galactose + beta D-glucose  (cytosol)
   Genes: OI9_RS15385 or OI9_RS15355 or OI9_RS13725
   MetaNetX MNXR59466

3. galactose-6-phosphate isomerase, EC 5.3.1.26
   6-Phospho-D-galactose <-> D-Tagatose 6-phosphate  (cytosol)
   Genes: OI9_RS15420 or OI9_RS15415
   MetaNetX MNXR55526

4. 2-dehydro-3-deoxygalactonokinase, EC 2.7.1.58
   2-Dehydro-3-deoxy-D-galactonate + ATP -> 2-Dehydro-3-deoxy-D-galactonate 6-phosphate + ADP + H+  (cytosol)
   Genes: OI9_RS15370
   MetaNetX MNXR33792

5. b-galactosidase, EC 3.2.1.23
   H2O + Lactose -> D-Galactose + D-glucose  (cytosol)
   Genes: OI9_RS10090 or OI9_RS10085
   MetaNetX MNXR93705

6. Galactokinase, EC 2.7.1.6
   ATP + D-Galactose -> ADP + D-galactopyranose 1-phosphate + H+  (cytosol)
   Genes: OI9_RS13195
   MetaNetX MNXR32659

7. Galactose-1-Phosphate Uridylyltransferase, EC 2.7.7.10, 2.7.7.64
   D-galactopyranose 1-phosphate + H+ + UTP <-> Diphosphate + UDP-D-galactose(2-)  (cytosol)
   Genes: OI9_RS10550
   Rhea 14212; KEGG R00502; MetaNetX MNXR100014

8. UDPglucose 4-Epimerase, EC 5.1.3.2
   UDPglucose <-> UDP-D-galactose(2-)  (cytosol)
   Genes: OI9_RS10555 or OI9_RS06500
   KEGG R00291; MetaNetX MNXR105057

9. UDPglucose-Hexose-1-Phosphate Uridylyltransferase, EC 2.7.7.12
   D-galactopyranose 1-phosphate + UDPglucose <-> D-Glucose 1-phosphate + UDP-D-galactose(2-)  (cytosol)
   KEGG R00955; MetaNetX MNXR105090

10. UTP-Glucose-1-Phosphate Uridylyltransferase, EC 2.7.7.9
   D-Glucose 1-phosphate + H+ + UTP <-> Diphosphate + UDPglucose  (cytosol)
   Genes: OI9_RS11650 or OI9_RS18775
   MetaNetX MNXR69105

11. Tagatose-bisphosphate aldolase, EC 4.1.2.40
   D-Tagatose 1,6-biphosphate <-> Dihydroxyacetone phosphate + Glyceraldehyde 3-phosphate  (cytosol)
   Genes: OI9_RS15405
   MetaNetX MNXR51075

Genes: OI9_RS15385, OI9_RS15355, OI9_RS13725, OI9_RS15370, OI9_RS15420, OI9_RS15415, OI9_RS13195, OI9_RS10550, OI9_RS11650, OI9_RS18775, OI9_RS10090, OI9_RS10085, OI9_RS15405, OI9_RS10555, OI9_RS06500